Tryptophan metabolism - Hyphomicrobium denitrificans 1NES1
KEGG pathway hdt00380
Organism: Hyphomicrobium denitrificans 1NES1 (Prokaryotes > Bacteria > Alphaproteobacteria > Hyphomicrobium)
Projected from a reference pathway through KEGG orthologs, so not all of it need apply to this organism.
Only part of this genome's gene assignments is listed here.
Class: Metabolism > Amino acid metabolism

Reactions:
- 3-Hydroxyanthranilate => Cinnavalininate. 2 3-Hydroxyanthranilate + 4 Oxygen <=> Cinnavalininate + 2 Superoxide + 2 Hydrogen peroxide + 2 H+ (R02670, EC 1.11.1.6). Catalysed by catalase: HYPDE_25168, HYPDE_36663.
- 2-Oxoadipate => Glutaryl-CoA. 2-Oxoadipate + CoA + NAD+ <=> Glutaryl-CoA + CO2 + NADH + H+ (R01933, EC 1.2.1.-). Catalysed by dihydrolipoyl dehydrogenase: HYPDE_27988, HYPDE_39463; 2-oxoglutarate dehydrogenase E2 component (dihydrolipoamide succinyltransferase): HYPDE_39468.
- Crotonoyl-CoA => (S)-3-Hydroxybutanoyl-CoA. (S)-3-Hydroxybutanoyl-CoA <=> Crotonoyl-CoA + H2O (R03026, EC 4.2.1.17). Catalysed by 3-hydroxyacyl-CoA dehydrogenase / enoyl-CoA hydratase / 3-hydroxybutyryl-CoA epimerase: HYPDE_31648.
- (S)-3-Hydroxybutanoyl-CoA => Acetoacetyl-CoA. (S)-3-Hydroxybutanoyl-CoA + NAD+ <=> Acetoacetyl-CoA + NADH + H+ (R01975, EC 1.1.1.35). Catalysed by 3-hydroxyacyl-CoA dehydrogenase / enoyl-CoA hydratase / 3-hydroxybutyryl-CoA epimerase: HYPDE_31648.
- Acetoacetyl-CoA => Acetyl-CoA. 2 Acetyl-CoA <=> CoA + Acetoacetyl-CoA (R00238, EC 2.3.1.9). Catalysed by acetyl-CoA C-acetyltransferase: HYPDE_26573, HYPDE_31643, HYPDE_37618.
